Gut microbiome atlas model msp_0328: Histidine metabolism
Organism: [Brachyspira] sp. CAG:484 (metagenomic species pangenome msp_0328)
3 reactions.
The model file names no subsystems; reactions are grouped by the subsystem or pathway that their identifiers have in BiGG, VMH, KEGG or MetaCyc, so a group may be only a fragment of its pathway.

- H2O + 4-Imidazolone-5-propanoate -> N-Formimino-L-glutamate in the cytosol. 4-imidazolone-5-propanoate amidohydrolase (EC 3.5.2.7), no gene assigned.
- H2O + L-histidinol-phosphate -> Phosphate + H+ + L-Histidinol in the cytosol. L-Histidinol-phosphate phosphohydrolase (EC 3.1.3.15), no gene assigned.
- H2O + NAD + Imidazole acetaldehyde -> NADH + 2 H+ + 4-Imidazoleacetate in the cytosol. Imidazole acetaldehyde:NAD+ oxidoreductase (EC 1.2.1.3), no gene assigned.